Pathway: Metabolic pathways - Flavobacteriaceae bacterium 3519-10 (part 2 of 5)
KEGG pathway fba01100
Organism: Flavobacteriaceae bacterium 3519-10 (Prokaryotes > Bacteria > Bacteroidota > unclassified Flavobacteriaceae)
Projected from a reference pathway through KEGG orthologs, so not all of it need apply to this organism.

[Guanine ribonucleotide biosynthesis, IMP => GDP,GTP (module M00050, complete in this genome)]
2. Xanthosine 5'-phosphate <=> GMP. ATP + Xanthosine 5'-phosphate + Ammonia <=> AMP + Diphosphate + GMP (R01230, EC 6.3.5.2). Catalysed by GMP synthase (glutamine-hydrolysing): FIC_00556. Alternatively: ATP + Xanthosine 5'-phosphate + L-Glutamine + H2O <=> AMP + Diphosphate + GMP + L-Glutamate (R01231, EC 6.3.5.2). Catalysed by GMP synthase (glutamine-hydrolysing): FIC_00556.
3. GMP <=> GDP. ATP + GMP <=> ADP + GDP (R00332, EC 2.7.4.8). Catalysed by guanylate kinase: FIC_00308.
4. GDP <=> GTP. ATP + GDP <=> ADP + GTP (R00330, EC 2.7.4.6). Catalysed by nucleoside-diphosphate kinase: FIC_01359.

[Pyrimidine ribonucleotide biosynthesis, UMP => UDP/UTP,CDP/CTP (module M00052, complete in this genome)]
1. UMP <=> UDP. ATP + UMP <=> ADP + UDP (R00158, EC 2.7.4.22). Catalysed by uridylate kinase: FIC_01286.
2. UDP <=> UTP. ATP + UDP <=> ADP + UTP (R00156, EC 2.7.4.6). Catalysed by nucleoside-diphosphate kinase: FIC_01359.
3. UTP <=> CTP. ATP + UTP + Ammonia <=> ADP + Orthophosphate + CTP (R00571, EC 6.3.4.2). Catalysed by CTP synthase: FIC_00251. Alternatively: ATP + UTP + L-Glutamine + H2O <=> ADP + Orthophosphate + CTP + L-Glutamate (R00573, EC 6.3.4.2). Catalysed by CTP synthase: FIC_00251.
4. CTP <=> CDP. ATP + CDP <=> ADP + CTP (R00570, EC 2.7.4.6). Catalysed by nucleoside-diphosphate kinase: FIC_01359.

[Pentose phosphate pathway, non-oxidative phase, fructose-6P => ribose-5P (module M00007, complete in this genome)]
1. D-Fructose 6-phosphate + D-Glyceraldehyde 3-phosphate <=> D-Erythrose 4-phosphate + D-Xylulose 5-phosphate (R01067, EC 2.2.1.1). Catalysed by transketolase: FIC_00505, FIC_00506.
2. D-Erythrose 4-phosphate + D-Fructose 6-phosphate <=> Sedoheptulose 7-phosphate + D-Glyceraldehyde 3-phosphate. Sedoheptulose 7-phosphate + D-Glyceraldehyde 3-phosphate <=> D-Erythrose 4-phosphate + D-Fructose 6-phosphate (R08575, EC 2.2.1.2). Catalysed by transaldolase: FIC_01004.
3. Sedoheptulose 7-phosphate + D-Glyceraldehyde 3-phosphate <=> D-Ribose 5-phosphate + D-Xylulose 5-phosphate (R01641, EC 2.2.1.1). Catalysed by transketolase: FIC_00505, FIC_00506.
4. D-Xylulose 5-phosphate <=> D-Ribulose 5-phosphate. D-Ribulose 5-phosphate <=> D-Xylulose 5-phosphate (R01529, EC 5.1.3.1). Catalysed by ribulose-phosphate 3-epimerase: FIC_01357.
5. D-Ribulose 5-phosphate <=> D-Ribose 5-phosphate. D-Ribose 5-phosphate <=> D-Ribulose 5-phosphate (R01056, EC 5.3.1.6). Catalysed by ribose 5-phosphate isomerase B: FIC_00001.

[Coenzyme A biosynthesis, pantothenate => CoA (module M00120, complete in this genome)]
1. Pantothenate <=> D-4'-Phosphopantothenate. ATP + Pantothenate <=> ADP + D-4'-Phosphopantothenate (R03018, EC 2.7.1.33). Catalysed by type III pantothenate kinase: FIC_00108.
2. D-4'-Phosphopantothenate <=> (R)-4'-Phosphopantothenoyl-L-cysteine. CTP + D-4'-Phosphopantothenate + L-Cysteine <=> CMP + Diphosphate + (R)-4'-Phosphopantothenoyl-L-cysteine (R04231, EC 6.3.2.5). Catalysed by phosphopantothenoylcysteine decarboxylase / phosphopantothenate---cysteine ligase: FIC_00067.
3. (R)-4'-Phosphopantothenoyl-L-cysteine <=> Pantetheine 4'-phosphate. (R)-4'-Phosphopantothenoyl-L-cysteine <=> Pantetheine 4'-phosphate + CO2 (R03269, EC 4.1.1.36). Catalysed by phosphopantothenoylcysteine decarboxylase / phosphopantothenate---cysteine ligase: FIC_00067.
4. Pantetheine 4'-phosphate <=> Dephospho-CoA. ATP + Pantetheine 4'-phosphate <=> Diphosphate + Dephospho-CoA (R03035, EC 2.7.7.3). Catalysed by pantetheine-phosphate adenylyltransferase: FIC_02184.
5. Dephospho-CoA <=> CoA. ATP + Dephospho-CoA <=> ADP + CoA (R00130, EC 2.7.1.24). Catalysed by dephospho-CoA kinase: FIC_02207.

[Galacturonate degradation, bacteria, galacturonate => pyruvate + glyceraldehyde-3P (module M00631, complete in this genome)]
1. D-Galacturonate <=> D-Tagaturonate (R01983, EC 5.3.1.12). Catalysed by glucuronate isomerase: FIC_01890.
2. D-Tagaturonate <=> D-Altronate. D-Altronate + NAD+ <=> D-Tagaturonate + NADH + H+ (R02555, EC 1.1.1.58). Catalysed by tagaturonate reductase: FIC_01884.
3. D-Altronate <=> 2-Dehydro-3-deoxy-D-gluconate. D-Altronate <=> 2-Dehydro-3-deoxy-D-gluconate + H2O (R01540, EC 4.2.1.7). Catalysed by altronate hydrolase: FIC_01883.
4. 2-Dehydro-3-deoxy-D-gluconate <=> 2-Dehydro-3-deoxy-6-phospho-D-gluconate. ATP + 2-Dehydro-3-deoxy-D-gluconate <=> ADP + 2-Dehydro-3-deoxy-6-phospho-D-gluconate (R01541, EC 2.7.1.45). Catalysed by 2-dehydro-3-deoxygluconokinase: FIC_01888.
5. 2-Dehydro-3-deoxy-6-phospho-D-gluconate <=> Pyruvate + D-Glyceraldehyde 3-phosphate. 2-Dehydro-3-deoxy-6-phospho-D-gluconate <=> D-Glyceraldehyde 3-phosphate + Pyruvate (R05605, EC 4.1.2.14). Catalysed by 2-dehydro-3-deoxyphosphogluconate aldolase / (4S)-4-hydroxy-2-oxoglutarate aldolase: FIC_01886.

[Adenine ribonucleotide biosynthesis, IMP => ADP,ATP (module M00049, complete in this genome)]
1. IMP <=> N6-(1,2-Dicarboxyethyl)-AMP. GTP + IMP + L-Aspartate <=> GDP + Orthophosphate + N6-(1,2-Dicarboxyethyl)-AMP (R01135, EC 6.3.4.4). Catalysed by adenylosuccinate synthase: FIC_00747.
2. N6-(1,2-Dicarboxyethyl)-AMP <=> AMP. N6-(1,2-Dicarboxyethyl)-AMP <=> Fumarate + AMP (R01083, EC 4.3.2.2). Catalysed by adenylosuccinate lyase: FIC_00789.
3. AMP <=> ADP. ATP + AMP <=> 2 ADP (R00127, EC 2.7.4.3). Catalysed by adenylate kinase: FIC_00745.
4. ADP <=> ATP. ATP + NDP <=> ADP + Nucleoside triphosphate (R00331, EC 2.7.4.6). Catalysed by nucleoside-diphosphate kinase: FIC_01359.

[CMP-KDO biosynthesis, ribulose-5P => CMP-KDO (module M00063, complete in this genome)]
1. D-Ribulose 5-phosphate <=> D-Arabinose 5-phosphate. D-Arabinose 5-phosphate <=> D-Ribulose 5-phosphate (R01530, EC 5.3.1.13). Catalysed by arabinose-5-phosphate isomerase: FIC_01604.
2. D-Arabinose 5-phosphate <=> 3-Deoxy-D-manno-octulosonate 8-phosphate. 3-Deoxy-D-manno-octulosonate 8-phosphate + Orthophosphate <=> Phosphoenolpyruvate + D-Arabinose 5-phosphate + H2O (R03254, EC 2.5.1.55). Catalysed by 2-dehydro-3-deoxyphosphooctonate aldolase (KDO 8-P synthase): FIC_01303.
3. 3-Deoxy-D-manno-octulosonate 8-phosphate <=> 3-Deoxy-D-manno-octulosonate. 3-Deoxy-D-manno-octulosonate 8-phosphate + H2O <=> 3-Deoxy-D-manno-octulosonate + Orthophosphate (R03350, EC 3.1.3.45). Catalysed by 3-deoxy-D-manno-octulosonate 8-phosphate phosphatase (KDO 8-P phosphatase): FIC_02544.
4. 3-Deoxy-D-manno-octulosonate <=> CMP-3-deoxy-D-manno-octulosonate. CTP + 3-Deoxy-D-manno-octulosonate <=> Diphosphate + CMP-3-deoxy-D-manno-octulosonate (R03351, EC 2.7.7.38). Catalysed by 3-deoxy-manno-octulosonate cytidylyltransferase (CMP-KDO synthetase): FIC_01430.

[Histidine degradation, histidine => N-formiminoglutamate => glutamate (module M00045, complete in this genome)]
1. L-Histidine <=> Urocanate. L-Histidine <=> Urocanate + Ammonia (R01168, EC 4.3.1.3). Catalysed by histidine ammonia-lyase: FIC_00427.
2. Urocanate <=> 4-Imidazolone-5-propanoate. 4-Imidazolone-5-propanoate <=> Urocanate + H2O (R02914, EC 4.2.1.49). Catalysed by urocanate hydratase: FIC_01422.
3. 4-Imidazolone-5-propanoate <=> N-Formimino-L-glutamate. 4-Imidazolone-5-propanoate + H2O <=> N-Formimino-L-glutamate (R02288, EC 3.5.2.7). Catalysed by imidazolonepropionase: FIC_02214.
4. N-Formimino-L-glutamate <=> N-Formyl-L-glutamate. Reaction R02286. No gene is listed for this step.
5. N-Formyl-L-glutamate <=> L-Glutamate. Reaction R00525. No gene is listed for this step.
- Alternative to steps 4-5: N-Formimino-L-glutamate <=> L-Glutamate. N-Formimino-L-glutamate + H2O <=> L-Glutamate + Formamide (R02285, EC 3.5.3.8). Catalysed by formiminoglutamase: FIC_02287.

[Glycine cleavage system (module M00621, complete in this genome)]
1. Glycine + Lipoylprotein <=> [Protein]-S8-aminomethyldihydrolipoyllysine + CO2 (R03425, EC 1.4.4.2). Catalysed by glycine cleavage system P protein (glycine dehydrogenase): FIC_00985.
2. [Protein]-S8-aminomethyldihydrolipoyllysine + Tetrahydrofolate <=> Dihydrolipoylprotein + 5,10-Methylenetetrahydrofolate + Ammonia (R04125, EC 2.1.2.10). Catalysed by glycine cleavage system T protein (aminomethyltransferase): FIC_00521.
3. Dihydrolipoylprotein <=> Lipoylprotein. Dihydrolipoylprotein + NAD+ <=> Lipoylprotein + NADH + H+ (R03815, EC 1.8.1.4). Catalysed by dihydrolipoyl dehydrogenase: FIC_01048, FIC_01592.
4. From the substrate of step 2: Glycine + Tetrahydrofolate <=> Ammonia + 5,10-Methylenetetrahydrofolate. Glycine + Tetrahydrofolate + NAD+ <=> 5,10-Methylenetetrahydrofolate + Ammonia + CO2 + NADH + H+ (R01221, EC 1.4.1.27). Catalysed by glycine cleavage system P protein (glycine dehydrogenase): FIC_00985; dihydrolipoyl dehydrogenase: FIC_01048, FIC_01592; glycine cleavage system T protein (aminomethyltransferase): FIC_00521; glycine cleavage system H protein: FIC_02072.

[Fatty acid biosynthesis, initiation (module M00082, complete in this genome)]
1. Acetyl-CoA <=> Malonyl-CoA. ATP + Acetyl-CoA + HCO3- <=> ADP + Orthophosphate + Malonyl-CoA (R00742, EC 6.4.1.2). Catalysed by acetyl-CoA carboxylase, biotin carboxylase subunit: FIC_02152; acetyl-CoA carboxylase carboxyl transferase subunit alpha: FIC_02144; acetyl-CoA carboxylase carboxyl transferase subunit beta: FIC_02495; acetyl-CoA carboxylase biotin carboxyl carrier protein: FIC_02153.
2. Malonyl-CoA <=> Malonyl-[acyl-carrier protein]. Malonyl-CoA + Acyl-carrier protein <=> CoA + Malonyl-[acyl-carrier protein] (R01626, EC 2.3.1.39). Catalysed by [acyl-carrier-protein] S-malonyltransferase: FIC_02309.
3. From the substrate of step 1: Acetyl-CoA <=> Acetyl-[acyl-carrier protein]. Reaction R01624. No gene is listed for this step.
4. Acetyl-[acyl-carrier protein] + Malonyl-[acyl-carrier protein] <=> Acetoacetyl-[acp]. Reaction R04355 (FIC_00349, FIC_02291), as in step 1 of module M00083.
- Alternative to steps 3-4: Acetyl-CoA + Malonyl-[acyl-carrier protein] <=> Acetoacetyl-[acp]. Acetyl-CoA + Malonyl-[acyl-carrier protein] <=> Acetoacetyl-[acp] + CoA + CO2 (R10707, EC 2.3.1.180). Catalysed by 3-oxoacyl-[acyl-carrier-protein] synthase III: FIC_00512, FIC_01369.

[dTDP-L-Rha biosynthesis, Glc-1P => dTDP-L-Rha (module M00793, complete in this genome)]
1. D-Glucose 1-phosphate <=> dTDP-glucose. dTTP + D-Glucose 1-phosphate <=> Diphosphate + dTDP-glucose (R02328, EC 2.7.7.24). Catalysed by glucose-1-phosphate thymidylyltransferase: FIC_00223, FIC_01928.
2. dTDP-glucose <=> dTDP-4-oxo-6-deoxy-D-glucose. dTDP-glucose <=> dTDP-4-oxo-6-deoxy-D-glucose + H2O (R06513, EC 4.2.1.46). Catalysed by dTDP-glucose 4,6-dehydratase: FIC_01929.
3. dTDP-4-oxo-6-deoxy-D-glucose <=> dTDP-4-dehydro-beta-L-rhamnose (R06514, EC 5.1.3.13). Catalysed by dTDP-4-dehydrorhamnose 3,5-epimerase: FIC_01930.
4. dTDP-4-dehydro-beta-L-rhamnose <=> dTDP-L-rhamnose. dTDP-L-rhamnose + NADP+ <=> dTDP-4-dehydro-beta-L-rhamnose + NADPH + H+ (R02777, EC 1.1.1.133). Catalysed by dTDP-4-dehydrorhamnose reductase: FIC_00200.

[Lipoic acid biosynthesis, plants and bacteria, octanoyl-ACP => dihydrolipoyl-E2/H (module M00881, complete in this genome)]
1. Octanoyl-[acp] <=> [Lipoyl-carrier protein E2]-N6-octanoyl-L-lysine. Octanoyl-[acp] + Lipoyl-carrier protein E2 <=> [Lipoyl-carrier protein E2]-N6-octanoyl-L-lysine + Acyl-carrier protein (R12427, EC 2.3.1.181). Catalysed by lipoyl(octanoyl) transferase: FIC_01490.
2. [Lipoyl-carrier protein E2]-N6-octanoyl-L-lysine <=> Enzyme N6-(dihydrolipoyl)lysine. [Lipoyl-carrier protein E2]-N6-octanoyl-L-lysine + [Fe-S] cluster scaffold protein carrying a [4Fe-4S]2+ cluster + 2 S-Adenosyl-L-methionine + 2 Reduced [2Fe-2S] ferredoxin + 8 H+ <=> Enzyme N6-(dihydrolipoyl)lysine + [Fe-S] cluster scaffold protein + 2 Hydrogen sulfide + 4 Fe2+ + 2 L-Methionine + 2 5'-Deoxyadenosine + 2 Oxidized [2Fe-2S] ferredoxin (R12423, EC 2.8.1.8). Catalysed by lipoyl synthase: FIC_01810.
3. From the substrate of step 1: Octanoyl-[acp] <=> [Glycine cleavage system H]-N6-octanoyl-L-lysine. Octanoyl-[acp] + Glycine cleavage system H <=> [Glycine cleavage system H]-N6-octanoyl-L-lysine + Acyl-carrier protein (R12428, EC 2.3.1.181). Catalysed by lipoyl(octanoyl) transferase: FIC_01490.
4. [Glycine cleavage system H]-N6-octanoyl-L-lysine <=> Dihydrolipoylprotein. [Glycine cleavage system H]-N6-octanoyl-L-lysine + [Fe-S] cluster scaffold protein carrying a [4Fe-4S]2+ cluster + 2 S-Adenosyl-L-methionine + 2 Reduced [2Fe-2S] ferredoxin + 8 H+ <=> Dihydrolipoylprotein + [Fe-S] cluster scaffold protein + 2 Hydrogen sulfide + 4 Fe2+ + 2 L-Methionine + 2 5'-Deoxyadenosine + 2 Oxidized [2Fe-2S] ferredoxin (R12424, EC 2.8.1.8). Catalysed by lipoyl synthase: FIC_01810.

[UDP-GalNAcA biosynthesis, UDP-GlcNAc => UDP-GalNAcA (module M01036, complete in this genome)]
1. UDP-N-acetyl-alpha-D-glucosamine <=> UDP-N-acetyl-2-amino-2-deoxy-D-glucuronate. UDP-N-acetyl-alpha-D-glucosamine + 2 NAD+ + H2O <=> UDP-N-acetyl-2-amino-2-deoxy-D-glucuronate + 2 NADH + 2 H+ (R00421, EC 1.1.1.136). Catalysed by UDP-N-acetyl-D-glucosamine/UDP-N-acetyl-D-galactosamine dehydrogenase: FIC_00330.
2. UDP-N-acetyl-2-amino-2-deoxy-D-glucuronate <=> UDP-N-acetyl-D-galactosaminuronic acid (R08706, EC 5.1.3.45). Catalysed by UDP-N-acetylglucosamine/UDP-N-acetyl-alpha-D-glucosaminouronate 4-epimerase: FIC_00329.
3. From the substrate of step 1: UDP-N-acetyl-alpha-D-glucosamine <=> UDP-N-acetyl-D-galactosamine (R00418, EC 5.1.3.7). Catalysed by UDP-N-acetylglucosamine/UDP-N-acetyl-alpha-D-glucosaminouronate 4-epimerase: FIC_00329.
4. UDP-N-acetyl-D-galactosamine <=> UDP-N-acetyl-D-galactosaminuronic acid. UDP-N-acetyl-D-galactosamine + 2 NAD+ + H2O <=> UDP-N-acetyl-D-galactosaminuronic acid + 2 NADH + 2 H+ (R06894, EC 1.1.1.-). Catalysed by UDP-N-acetyl-D-glucosamine/UDP-N-acetyl-D-galactosamine dehydrogenase: FIC_00330.

[C10-C20 isoprenoid biosynthesis, bacteria (module M00364, complete in this genome)]
1. Dimethylallyl diphosphate + Isopentenyl diphosphate <=> Geranyl diphosphate. Dimethylallyl diphosphate + Isopentenyl diphosphate <=> Diphosphate + Geranyl diphosphate (R01658, EC 2.5.1.1). Catalysed by geranylgeranyl diphosphate synthase, type II: FIC_00736.
2. Geranyl diphosphate + Isopentenyl diphosphate <=> trans,trans-Farnesyl diphosphate. Geranyl diphosphate + Isopentenyl diphosphate <=> Diphosphate + trans,trans-Farnesyl diphosphate (R02003, EC 2.5.1.10). Catalysed by geranylgeranyl diphosphate synthase, type II: FIC_00736.
3. trans,trans-Farnesyl diphosphate + Isopentenyl diphosphate <=> Geranylgeranyl diphosphate. trans,trans-Farnesyl diphosphate + Isopentenyl diphosphate <=> Diphosphate + Geranylgeranyl diphosphate (R02061, EC 2.5.1.29). Catalysed by geranylgeranyl diphosphate synthase, type II: FIC_00736.

[Phosphatidylethanolamine (PE) biosynthesis, PA => PS => PE (module M00093, complete in this genome)]
1. Phosphatidate <=> CDP-diacylglycerol. CTP + Phosphatidate <=> Diphosphate + CDP-diacylglycerol (R01799, EC 2.7.7.41). Catalysed by phosphatidate cytidylyltransferase: FIC_02435.
2. CDP-diacylglycerol <=> Phosphatidylserine. CDP-diacylglycerol + L-Serine <=> CMP + Phosphatidylserine (R01800, EC 2.7.8.8). Catalysed by CDP-diacylglycerol---serine O-phosphatidyltransferase: FIC_00694.
3. Phosphatidylserine <=> Phosphatidylethanolamine. Phosphatidylserine <=> Phosphatidylethanolamine + CO2 (R02055, EC 4.1.1.65). Catalysed by phosphatidylserine decarboxylase: FIC_02436.

[Glycogen biosynthesis, glucose-1P => glycogen/starch (module M00854, complete in this genome)]
1. D-Glucose 1-phosphate <=> UDP-glucose. Reaction R00289. No gene is listed for this step.
2. UDP-glucose <=> Amylose. Reaction R00292. No gene is listed for this step.
3. From the substrate of step 1: D-Glucose 1-phosphate <=> ADP-glucose. ATP + D-Glucose 1-phosphate <=> Diphosphate + ADP-glucose (R00948, EC 2.7.7.27). Catalysed by glucose-1-phosphate adenylyltransferase: FIC_00777.
4. ADP-glucose <=> Amylose. ADP-glucose + Amylose <=> ADP + Amylose (R02421, EC 2.4.1.21). Catalysed by starch synthase: FIC_00485, FIC_00588.
5. Amylose <=> Starch (R02110, EC 2.4.1.18). Catalysed by 1,4-alpha-glucan branching enzyme: FIC_00587.

[GDP-Man biosynthesis, Fru-6P => GDP-Man (module M01000, complete in this genome)]
1. D-Fructose 6-phosphate <=> D-Mannose 6-phosphate. D-Mannose 6-phosphate <=> D-Fructose 6-phosphate (R00772, EC 5.3.1.8). Catalysed by mannose-6-phosphate isomerase: FIC_02146.
2. D-Mannose 6-phosphate <=> D-Mannose 1-phosphate (R01818, EC 5.4.2.8). Catalysed by phosphomannomutase: FIC_02528.
3. D-Mannose 1-phosphate <=> GDP-mannose. GTP + D-Mannose 1-phosphate <=> Diphosphate + GDP-mannose (R00885, EC 2.7.7.13). Catalysed by mannose-1-phosphate guanylyltransferase: FIC_02521.

[Cysteine biosynthesis, serine => cysteine (module M00021, complete in this genome)]
1. L-Serine <=> O-Acetyl-L-serine. L-Serine + Acetyl-CoA <=> O-Acetyl-L-serine + CoA (R00586, EC 2.3.1.30). Catalysed by serine O-acetyltransferase: FIC_02094, FIC_02339.
2. O-Acetyl-L-serine + Hydrogen sulfide <=> L-Cysteine. O-Acetyl-L-serine + Hydrogen sulfide <=> L-Cysteine + Acetate (R00897, EC 2.5.1.47). Catalysed by cysteine synthase: FIC_02095.

[Cysteine biosynthesis, homocysteine + serine => cysteine (module M00338, complete in this genome)]
1. L-Serine + L-Homocysteine <=> L-Cystathionine. L-Serine + L-Homocysteine <=> L-Cystathionine + H2O (R01290, EC 4.2.1.22). Catalysed by cystathionine beta-synthase: FIC_00717, FIC_01300.
2. L-Cystathionine <=> L-Cysteine. L-Cystathionine + H2O <=> L-Cysteine + Ammonia + 2-Oxobutanoate (R01001, EC 4.4.1.1). Catalysed by cystathionine gamma-lyase: FIC_01791.

[Proline degradation, proline => glutamate (module M00970, complete in this genome)]
1. L-Proline <=> (S)-1-Pyrroline-5-carboxylate. L-Proline + Quinone <=> (S)-1-Pyrroline-5-carboxylate + Hydroquinone (R01253, EC 1.5.5.2). Catalysed by proline dehydrogenase: FIC_00798.
2. (S)-1-Pyrroline-5-carboxylate <=> L-Glutamate 5-semialdehyde. L-Glutamate 5-semialdehyde <=> (S)-1-Pyrroline-5-carboxylate + H2O (R03314). Non-enzymatic.
3. L-Glutamate 5-semialdehyde <=> L-Glutamate. L-Glutamate 5-semialdehyde + NADP+ + H2O <=> L-Glutamate + NADPH + H+ (R13148, EC 1.2.1.88). Catalysed by 1-pyrroline-5-carboxylate dehydrogenase: FIC_02392.

[UDP-GlcA/GalA biosynthesis, UDP-Glc => UDP-GlcA => UDP-GalA (module M00999, complete in this genome)]
1. UDP-glucose <=> UDP-glucuronate. UDP-glucose + H2O + 2 NAD+ <=> UDP-glucuronate + 2 NADH + 2 H+ (R00286, EC 1.1.1.22). Catalysed by UDPglucose 6-dehydrogenase: FIC_00331, FIC_02322.
2. UDP-glucuronate <=> UDP-D-galacturonate (R01385, EC 5.1.3.6). Catalysed by UDP-glucuronate 4-epimerase: FIC_02510.

[UDP-Galf biosynthesis, UDP-Glc => UDP-Galf (module M01004, complete in this genome)]
1. UDP-glucose <=> UDP-alpha-D-galactose (R00291, EC 5.1.3.2). Catalysed by UDP-glucose 4-epimerase: FIC_00598.
2. UDP-alpha-D-galactose <=> UDP-alpha-D-galactofuranose (R00505, EC 5.4.99.9). Catalysed by UDP-galactopyranose mutase: FIC_01921.

[Tetrahydrofolate biosynthesis, GTP => THF (module M00126, partly present)]
1. GTP <=> Formamidopyrimidine nucleoside triphosphate. GTP + H2O <=> Formamidopyrimidine nucleoside triphosphate (R00428, EC 3.5.4.16). Catalysed by GTP cyclohydrolase IA: FIC_00397.
2. Formamidopyrimidine nucleoside triphosphate <=> 2,5-Diaminopyrimidine nucleoside triphosphate. Formamidopyrimidine nucleoside triphosphate + H2O <=> 2,5-Diaminopyrimidine nucleoside triphosphate + Formate (R05046, EC 3.5.4.16). Catalysed by GTP cyclohydrolase IA: FIC_00397.
3. 2,5-Diaminopyrimidine nucleoside triphosphate <=> 2,5-Diamino-6-(5'-triphosphoryl-3',4'-trihydroxy-2'-oxopentyl)-amino-4-oxopyrimidine (R05048, EC 3.5.4.16). Catalysed by GTP cyclohydrolase IA: FIC_00397.
4. 2,5-Diamino-6-(5'-triphosphoryl-3',4'-trihydroxy-2'-oxopentyl)-amino-4-oxopyrimidine <=> 7,8-Dihydroneopterin 3'-triphosphate. 7,8-Dihydroneopterin 3'-triphosphate + H2O <=> 2,5-Diamino-6-(5'-triphosphoryl-3',4'-trihydroxy-2'-oxopentyl)-amino-4-oxopyrimidine (R04639, EC 3.5.4.16). Catalysed by GTP cyclohydrolase IA: FIC_00397.
5. 7,8-Dihydroneopterin 3'-triphosphate <=> Dihydroneopterin phosphate. Reaction R04638. No gene is listed for this step.
6. Dihydroneopterin phosphate <=> 7,8-Dihydroneopterin. Reaction R04621. No gene is listed for this step.
7. 7,8-Dihydroneopterin <=> 6-(Hydroxymethyl)-7,8-dihydropterin. 7,8-Dihydroneopterin <=> Glycolaldehyde + 6-(Hydroxymethyl)-7,8-dihydropterin (R03504, EC 4.1.2.25). Catalysed by 7,8-dihydroneopterin aldolase/epimerase/oxygenase: FIC_00305.
8. 6-(Hydroxymethyl)-7,8-dihydropterin <=> 6-Hydroxymethyl-7,8-dihydropterin diphosphate. Reaction R03503. No gene is listed for this step.
9. From the product of step 7: 6-(Hydroxymethyl)-7,8-dihydropterin <=> Dihydropteroate. 6-(Hydroxymethyl)-7,8-dihydropterin + 4-Aminobenzoate <=> Dihydropteroate + H2O (R03066, EC 2.5.1.15). Catalysed by dihydropteroate synthase: FIC_01458.
10. From the product of step 8: 6-Hydroxymethyl-7,8-dihydropterin diphosphate <=> Dihydropteroate. 6-Hydroxymethyl-7,8-dihydropterin diphosphate + 4-Aminobenzoate <=> Diphosphate + Dihydropteroate (R03067, EC 2.5.1.15). Catalysed by dihydropteroate synthase: FIC_01458.
11. Dihydropteroate <=> Dihydrofolate. ATP + Dihydropteroate + L-Glutamate <=> ADP + Orthophosphate + Dihydrofolate (R02237, EC 6.3.2.12, 6.3.2.17). Catalysed by dihydrofolate synthase / folylpolyglutamate synthase: FIC_00042.
12. Dihydrofolate <=> Tetrahydrofolate. Tetrahydrofolate + NAD+ <=> Dihydrofolate + NADH + H+ (R00936, EC 1.5.1.3). Catalysed by dihydrofolate reductase: FIC_02181. Alternatively: Tetrahydrofolate + NADP+ <=> Dihydrofolate + NADPH + H+ (R00939, EC 1.5.1.3). Catalysed by dihydrofolate reductase: FIC_02181.

[KDO2-lipid A biosynthesis, Raetz pathway, LpxL-LpxM type (module M00060, partly present)]
1. UDP-N-acetyl-alpha-D-glucosamine <=> UDP-3-O-(3-hydroxytetradecanoyl)-N-acetylglucosamine. (3R)-3-Hydroxytetradecanoyl-[acyl-carrier protein] + UDP-N-acetyl-alpha-D-glucosamine <=> Acyl-carrier protein + UDP-3-O-(3-hydroxytetradecanoyl)-N-acetylglucosamine (R04567, EC 2.3.1.129). Catalysed by UDP-N-acetylglucosamine acyltransferase: FIC_01912.
2. UDP-3-O-(3-hydroxytetradecanoyl)-N-acetylglucosamine <=> UDP-3-O-(3-hydroxytetradecanoyl)-D-glucosamine. UDP-3-O-(3-hydroxytetradecanoyl)-N-acetylglucosamine + H2O <=> UDP-3-O-(3-hydroxytetradecanoyl)-D-glucosamine + Acetate (R04587, EC 3.5.1.108). Catalysed by UDP-3-O-[3-hydroxymyristoyl] N-acetylglucosamine deacetylase / 3-hydroxyacyl-[acyl-carrier-protein] dehydratase: FIC_01913.
3. UDP-3-O-(3-hydroxytetradecanoyl)-D-glucosamine <=> UDP-2,3-bis(3-hydroxytetradecanoyl)glucosamine. UDP-3-O-(3-hydroxytetradecanoyl)-D-glucosamine + (3R)-3-Hydroxytetradecanoyl-[acyl-carrier protein] <=> UDP-2,3-bis(3-hydroxytetradecanoyl)glucosamine + Acyl-carrier protein (R04550, EC 2.3.1.191). Catalysed by UDP-3-O-[3-hydroxymyristoyl] glucosamine N-acyltransferase: FIC_01910, FIC_01914.
4. UDP-2,3-bis(3-hydroxytetradecanoyl)glucosamine <=> Lipid X. UDP-2,3-bis(3-hydroxytetradecanoyl)glucosamine + H2O <=> UMP + Lipid X (R04549, EC 3.6.1.54). Catalysed by UDP-2,3-diacylglucosamine hydrolase: FIC_00672.
5. UDP-2,3-bis(3-hydroxytetradecanoyl)glucosamine + Lipid X <=> Lipid A disaccharide. UDP-2,3-bis(3-hydroxytetradecanoyl)glucosamine + Lipid X <=> UDP + Lipid A disaccharide (R04606, EC 2.4.1.182). Catalysed by lipid-A-disaccharide synthase: FIC_01978.
6. Lipid A disaccharide <=> 2,3,2'3'-Tetrakis(3-hydroxytetradecanoyl)-D-glucosaminyl-1,6-beta-D-glucosamine 1,4'-bisphosphate. ATP + Lipid A disaccharide <=> ADP + 2,3,2'3'-Tetrakis(3-hydroxytetradecanoyl)-D-glucosaminyl-1,6-beta-D-glucosamine 1,4'-bisphosphate (R04657, EC 2.7.1.130). Catalysed by tetraacyldisaccharide 4'-kinase: FIC_02186.
7. 2,3,2'3'-Tetrakis(3-hydroxytetradecanoyl)-D-glucosaminyl-1,6-beta-D-glucosamine 1,4'-bisphosphate <=> 3-Deoxy-D-manno-octulosonyl-lipid IV(A). 2,3,2'3'-Tetrakis(3-hydroxytetradecanoyl)-D-glucosaminyl-1,6-beta-D-glucosamine 1,4'-bisphosphate + CMP-3-deoxy-D-manno-octulosonate <=> 3-Deoxy-D-manno-octulosonyl-lipid IV(A) + CMP (R04658, EC 2.4.99.12). Catalysed by 3-deoxy-D-manno-octulosonic-acid transferase: FIC_00409.
8. 3-Deoxy-D-manno-octulosonyl-lipid IV(A) <=> KDO2-lipid IVA. 3-Deoxy-D-manno-octulosonyl-lipid IV(A) + CMP-3-deoxy-D-manno-octulosonate <=> KDO2-lipid IVA + CMP (R05074, EC 2.4.99.13). Catalysed by 3-deoxy-D-manno-octulosonic-acid transferase: FIC_00409.
9. KDO2-lipid IVA <=> Lauroyl-KDO2-lipid IV(A). Dodecanoyl-[acyl-carrier protein] + KDO2-lipid IVA <=> Lauroyl-KDO2-lipid IV(A) + Acyl-carrier protein (R05146, EC 2.3.1.241). Catalysed by Kdo2-lipid IVA lauroyltransferase/acyltransferase: FIC_00786.
10. Lauroyl-KDO2-lipid IV(A) <=> KDO2-lipid A. Reaction R05075. No gene is listed for this step.

[Lysine biosynthesis, succinyl-DAP pathway, aspartate => lysine (module M00016, partly present)]
1. L-Aspartate <=> 4-Phospho-L-aspartate. ATP + L-Aspartate <=> ADP + 4-Phospho-L-aspartate (R00480, EC 2.7.2.4). Catalysed by aspartate kinase: FIC_01895.
2. 4-Phospho-L-aspartate <=> L-Aspartate 4-semialdehyde. L-Aspartate 4-semialdehyde + Orthophosphate + NADP+ <=> 4-Phospho-L-aspartate + NADPH + H+ (R02291, EC 1.2.1.11). Catalysed by aspartate-semialdehyde dehydrogenase: FIC_02366.
3. L-Aspartate 4-semialdehyde <=> (2S,4S)-4-Hydroxy-2,3,4,5-tetrahydrodipicolinate. L-Aspartate 4-semialdehyde + Pyruvate <=> (2S,4S)-4-Hydroxy-2,3,4,5-tetrahydrodipicolinate + H2O (R10147, EC 4.3.3.7). Catalysed by 4-hydroxy-tetrahydrodipicolinate synthase: FIC_00473.
4. (2S,4S)-4-Hydroxy-2,3,4,5-tetrahydrodipicolinate <=> 2,3,4,5-Tetrahydrodipicolinate. 2,3,4,5-Tetrahydrodipicolinate + NAD+ + H2O <=> (2S,4S)-4-Hydroxy-2,3,4,5-tetrahydrodipicolinate + NADH + H+ (R04198, EC 1.17.1.8). Catalysed by 4-hydroxy-tetrahydrodipicolinate reductase: FIC_00595, FIC_00753. Alternatively: 2,3,4,5-Tetrahydrodipicolinate + NADP+ + H2O <=> (2S,4S)-4-Hydroxy-2,3,4,5-tetrahydrodipicolinate + NADPH + H+ (R04199, EC 1.17.1.8). Catalysed by 4-hydroxy-tetrahydrodipicolinate reductase: FIC_00595, FIC_00753.
5. 2,3,4,5-Tetrahydrodipicolinate <=> N-Succinyl-2-L-amino-6-oxoheptanedioate. Succinyl-CoA + 2,3,4,5-Tetrahydrodipicolinate + H2O <=> CoA + N-Succinyl-2-L-amino-6-oxoheptanedioate (R04365, EC 2.3.1.117). Catalysed by 2,3,4,5-tetrahydropyridine-2,6-dicarboxylate N-succinyltransferase: FIC_00837.
6. N-Succinyl-2-L-amino-6-oxoheptanedioate <=> N-Succinyl-LL-2,6-diaminoheptanedioate. N-Succinyl-LL-2,6-diaminoheptanedioate + 2-Oxoglutarate <=> N-Succinyl-2-L-amino-6-oxoheptanedioate + L-Glutamate (R04475, EC 2.6.1.17). Catalysed by acetylornithine/N-succinyldiaminopimelate aminotransferase: FIC_00701, FIC_00880.
7. N-Succinyl-LL-2,6-diaminoheptanedioate <=> LL-2,6-Diaminoheptanedioate. Reaction R02734. No gene is listed for this step.
8. LL-2,6-Diaminoheptanedioate <=> meso-2,6-Diaminoheptanedioate (R02735, EC 5.1.1.7). Catalysed by diaminopimelate epimerase: FIC_00601.
9. meso-2,6-Diaminoheptanedioate <=> L-Lysine. meso-2,6-Diaminoheptanedioate <=> L-Lysine + CO2 (R00451, EC 4.1.1.20). Catalysed by diaminopimelate decarboxylase: FIC_00085.

[Riboflavin biosynthesis, plants and bacteria, GTP => riboflavin/FMN/FAD (module M00125, partly present)]
1. GTP <=> 2,5-Diamino-6-(5-phospho-D-ribosylamino)pyrimidin-4(3H)-one. GTP + 4 H2O <=> Formate + 2,5-Diamino-6-(5-phospho-D-ribosylamino)pyrimidin-4(3H)-one + 2 Orthophosphate (R00425, EC 3.5.4.25). Catalysed by GTP cyclohydrolase II: FIC_00217; 3,4-dihydroxy 2-butanone 4-phosphate synthase / GTP cyclohydrolase II: FIC_00284.
2. 2,5-Diamino-6-(5-phospho-D-ribosylamino)pyrimidin-4(3H)-one <=> 5-Amino-6-(5'-phosphoribosylamino)uracil. 2,5-Diamino-6-(5-phospho-D-ribosylamino)pyrimidin-4(3H)-one + H2O <=> 5-Amino-6-(5'-phosphoribosylamino)uracil + Ammonia (R03459, EC 3.5.4.26). Catalysed by diaminohydroxyphosphoribosylaminopyrimidine deaminase / 5-amino-6-(5-phosphoribosylamino)uracil reductase: FIC_01655.
3. 5-Amino-6-(5'-phosphoribosylamino)uracil <=> 5-Amino-6-(5'-phospho-D-ribitylamino)uracil. 5-Amino-6-(5'-phospho-D-ribitylamino)uracil + NADP+ <=> 5-Amino-6-(5'-phosphoribosylamino)uracil + NADPH + H+ (R03458, EC 1.1.1.193). Catalysed by diaminohydroxyphosphoribosylaminopyrimidine deaminase / 5-amino-6-(5-phosphoribosylamino)uracil reductase: FIC_01655.
4. 5-Amino-6-(5'-phospho-D-ribitylamino)uracil <=> 5-Amino-6-(1-D-ribitylamino)uracil. Reaction R07280. No gene is listed for this step.
5. New starting compound: D-Ribulose 5-phosphate <=> L-3,4-Dihydroxybutan-2-one 4-phosphate. D-Ribulose 5-phosphate <=> L-3,4-Dihydroxybutan-2-one 4-phosphate + Formate (R07281, EC 4.1.99.12). Catalysed by 3,4-dihydroxy 2-butanone 4-phosphate synthase / GTP cyclohydrolase II: FIC_00284.
6. 5-Amino-6-(1-D-ribitylamino)uracil + L-3,4-Dihydroxybutan-2-one 4-phosphate <=> 6,7-Dimethyl-8-(D-ribityl)lumazine. 5-Amino-6-(1-D-ribitylamino)uracil + L-3,4-Dihydroxybutan-2-one 4-phosphate <=> 6,7-Dimethyl-8-(D-ribityl)lumazine + 2 H2O + Orthophosphate (R04457, EC 2.5.1.78). Catalysed by 6,7-dimethyl-8-ribityllumazine synthase: FIC_02409.
7. 6,7-Dimethyl-8-(D-ribityl)lumazine <=> Riboflavin. 2 6,7-Dimethyl-8-(D-ribityl)lumazine <=> Riboflavin + 5-Amino-6-(1-D-ribitylamino)uracil (R00066, EC 2.5.1.9). Catalysed by riboflavin synthase: FIC_02157.
8. Riboflavin <=> FMN. ATP + Riboflavin <=> ADP + FMN (R00549, EC 2.7.1.26). Catalysed by riboflavin kinase / FMN adenylyltransferase: FIC_01292.
9. FMN <=> FAD. ATP + FMN <=> Diphosphate + FAD (R00161, EC 2.7.7.2). Catalysed by riboflavin kinase / FMN adenylyltransferase: FIC_01292.

[Menaquinone biosynthesis, chorismate (+ polyprenyl-PP) => menaquinol (module M00116, partly present)]
1. Chorismate <=> Isochorismate (R01717, EC 5.4.4.2). Catalysed by isochorismate synthase: FIC_01758.
2. Isochorismate <=> 2-Succinyl-5-enolpyruvyl-6-hydroxy-3-cyclohexene-1-carboxylate. Isochorismate + 2-Oxoglutarate <=> 2-Succinyl-5-enolpyruvyl-6-hydroxy-3-cyclohexene-1-carboxylate + CO2 (R08165, EC 2.2.1.9). Catalysed by 2-succinyl-5-enolpyruvyl-6-hydroxy-3-cyclohexene-1-carboxylate synthase: FIC_02456.
3. 2-Succinyl-5-enolpyruvyl-6-hydroxy-3-cyclohexene-1-carboxylate <=> (1R,6R)-6-Hydroxy-2-succinylcyclohexa-2,4-diene-1-carboxylate. Reaction R08166. No gene is listed for this step.
4. (1R,6R)-6-Hydroxy-2-succinylcyclohexa-2,4-diene-1-carboxylate <=> 2-Succinylbenzoate. 2-Succinylbenzoate + H2O <=> (1R,6R)-6-Hydroxy-2-succinylcyclohexa-2,4-diene-1-carboxylate (R04031, EC 4.2.1.113). Catalysed by o-succinylbenzoate synthase: FIC_01897.
5. 2-Succinylbenzoate <=> 2-Succinylbenzoyl-CoA. ATP + 2-Succinylbenzoate + CoA <=> AMP + Diphosphate + 2-Succinylbenzoyl-CoA (R04030, EC 6.2.1.26). Catalysed by o-succinylbenzoate---CoA ligase: FIC_00245.
6. 2-Succinylbenzoyl-CoA <=> 1,4-Dihydroxy-2-naphthoyl-CoA. 2-Succinylbenzoyl-CoA <=> 1,4-Dihydroxy-2-naphthoyl-CoA + H2O (R07263, EC 4.1.3.36). Catalysed by naphthoate synthase: FIC_01440.
7. 1,4-Dihydroxy-2-naphthoyl-CoA <=> 1,4-Dihydroxy-2-naphthoate. 1,4-Dihydroxy-2-naphthoyl-CoA + H2O <=> 1,4-Dihydroxy-2-naphthoate + CoA (R07262, EC 3.1.2.28). Catalysed by 1,4-dihydroxy-2-naphthoyl-CoA hydrolase: FIC_01759.
8. 1,4-Dihydroxy-2-naphthoate + all-trans-Polyprenyl diphosphate <=> Demethylmenaquinol. all-trans-Polyprenyl diphosphate + 1,4-Dihydroxy-2-naphthoate <=> Demethylmenaquinol + Diphosphate + CO2 (R10757, EC 2.5.1.74). Catalysed by 1,4-dihydroxy-2-naphthoate polyprenyltransferase: FIC_01439.
9. Demethylmenaquinol <=> Menaquinol. Demethylmenaquinol + S-Adenosyl-L-methionine <=> Menaquinol + S-Adenosyl-L-homocysteine (R09736, EC 2.1.1.163). Catalysed by demethylmenaquinone methyltransferase / 2-methoxy-6-polyprenyl-1,4-benzoquinol methylase: FIC_00514.

[Pimeloyl-ACP biosynthesis, BioC-BioH pathway, malonyl-ACP => pimeloyl-ACP (module M00572, partly present)]
1. Malonyl-[acyl-carrier protein] <=> Malonyl-[acp] methyl ester. Reaction R09543. No gene is listed for this step.
2. Malonyl-[acp] methyl ester <=> 3-Ketoglutaryl-[acp] methyl ester. Malonyl-[acp] methyl ester + Malonyl-[acyl-carrier protein] <=> 3-Ketoglutaryl-[acp] methyl ester + CO2 + Acyl-carrier protein (R10115, EC 2.3.1.179, 2.3.1.41). Catalysed by 3-oxoacyl-[acyl-carrier-protein] synthase I: FIC_00349; 3-oxoacyl-[acyl-carrier-protein] synthase II: FIC_02291.
3. 3-Ketoglutaryl-[acp] methyl ester <=> 3-Hydroxyglutaryl-[acp] methyl ester. 3-Ketoglutaryl-[acp] methyl ester + NADPH + H+ <=> 3-Hydroxyglutaryl-[acp] methyl ester + NADP+ (R10116, EC 1.1.1.100). Catalysed by 3-oxoacyl-[acyl-carrier protein] reductase: FIC_02572.
4. 3-Hydroxyglutaryl-[acp] methyl ester <=> Enoylglutaryl-[acp] methyl ester. 3-Hydroxyglutaryl-[acp] methyl ester <=> Enoylglutaryl-[acp] methyl ester + H2O (R10117, EC 4.2.1.59). Catalysed by 3-hydroxyacyl-[acyl-carrier-protein] dehydratase: FIC_00348.
5. Enoylglutaryl-[acp] methyl ester <=> Glutaryl-[acp] methyl ester. Enoylglutaryl-[acp] methyl ester + NADPH + H+ <=> Glutaryl-[acp] methyl ester + NADP+ (R10118, EC 1.3.1.10). Catalysed by enoyl-[acyl-carrier protein] reductase I: FIC_02396.
6. Glutaryl-[acp] methyl ester <=> 3-Ketopimeloyl-[acp] methyl ester. Glutaryl-[acp] methyl ester + Malonyl-[acyl-carrier protein] <=> 3-Ketopimeloyl-[acp] methyl ester + CO2 + Acyl-carrier protein (R10119, EC 2.3.1.179, 2.3.1.41). Catalysed by 3-oxoacyl-[acyl-carrier-protein] synthase I: FIC_00349; 3-oxoacyl-[acyl-carrier-protein] synthase II: FIC_02291.
7. 3-Ketopimeloyl-[acp] methyl ester <=> 3-Hydroxypimeloyl-[acp] methyl ester. 3-Ketopimeloyl-[acp] methyl ester + NADPH + H+ <=> 3-Hydroxypimeloyl-[acp] methyl ester + NADP+ (R10120, EC 1.1.1.100). Catalysed by 3-oxoacyl-[acyl-carrier protein] reductase: FIC_02572.
8. 3-Hydroxypimeloyl-[acp] methyl ester <=> Enoylpimeloyl-[acp] methyl ester. 3-Hydroxypimeloyl-[acp] methyl ester <=> Enoylpimeloyl-[acp] methyl ester + H2O (R10121, EC 4.2.1.59). Catalysed by 3-hydroxyacyl-[acyl-carrier-protein] dehydratase: FIC_00348.
9. Enoylpimeloyl-[acp] methyl ester <=> Pimeloyl-[acyl-carrier protein] methyl ester. Enoylpimeloyl-[acp] methyl ester + NADPH + H+ <=> Pimeloyl-[acyl-carrier protein] methyl ester + NADP+ (R10122, EC 1.3.1.10). Catalysed by enoyl-[acyl-carrier protein] reductase I: FIC_02396.
10. Pimeloyl-[acyl-carrier protein] methyl ester <=> Pimeloyl-[acyl-carrier protein]. Reaction R09725. No gene is listed for this step.
